One subsystem of Streptococcus_thermophilus (ChildrenGutMicrobialGEMs), a genome-scale metabolic model of Streptococcus thermophilus: 3 reactions.

1. Acetyl-CoA:formate C-acetyltransferase, EC 2.3.1.-
   CoA + 2-Oxobutyrate <-> Formate + Propionyl-CoA  (cytosol)

2. acetyl-CoA:phosphate acetyltransferase, EC 2.3.1.-
   H+ + Phosphate + Propionyl-CoA <-> CoA + Propionyl phosphate  (cytosol)

3. ATP:acetate phosphotransferase, EC 2.7.2.1
   H+ + ATP + Propionate <-> ADP + Propionyl phosphate  (cytosol)

Subsystem: Propanoate metabolism